One subsystem of EMBL GEMs Grimontia hollisae ATCC 33564, a genome-scale metabolic model of Grimontia hollisae ATCC 33564: 3 reactions and 3 genes.
The model file names no subsystems; reactions are grouped by the subsystem or pathway that their identifiers have in BiGG, VMH, KEGG or MetaCyc, so a group may be only a fragment of its pathway.

1. Adenylate kinase
   CMP + CTP <=> 2 CDP  (cytosol)
   Genes: adk [WP_005506367_1]

2. Adenylate kinase
   CTP + DCMP <=> CDP + DCDP  (cytosol)
   Genes: adk [WP_005506367_1]

3. Sulfate adenylyltransferase, EC 2.7.7.4
   ATP + H+ + Sulfate => Adenosine 5'-phosphosulfate + Diphosphate  (cytosol)
   Genes: cysN [WP_005502278_1] and WP_040528224.1

Genes: adk, cysN, WP_040528224.1

Subsystem: Nucleotides